AGORA2 Staphylococcus aureus M0602: Transport, extracellular (part 2 of 2)
Organism: Staphylococcus aureus M0602
190 reactions and 147 genes.

- ATP [cytosol] + Glycylproline [extracellular space] + H2O [cytosol] -> ADP [cytosol] + Glycylproline [cytosol] + H+ [cytosol] + phosphate [cytosol]. Glycyl-L-proline transport via ABC system, encoded by (U31_RS06095 or U31_RS06115) or (U31_RS06125 or U31_RS06085) or (U31_RS06090 or U31_RS06110) or U31_RS14235 or (U31_RS06105 or U31_RS06100 or U31_RS16570). MetaNetX MNXR27780.
- ATP [cytosol] + Glycyl-L-tyrosine [extracellular space] + H2O [cytosol] -> ADP [cytosol] + Glycyl-L-tyrosine [cytosol] + H+ [cytosol] + phosphate [cytosol]. Glycyl-L-tyrosine transport via ABC system, encoded by (U31_RS06115 or U31_RS06095) or (U31_RS06085 or U31_RS06125) or (U31_RS06110 or U31_RS06090) or U31_RS14235 or (U31_RS06100 or U31_RS06105 or U31_RS16570). MetaNetX MNXR29611.
- Glycine [extracellular space] + H+ [extracellular space] <-> Glycine [cytosol] + H+ [cytosol]. Glycine Reversible Transport via Proton Symport, encoded by 1158689.3.1278_7.peg or 1158689.3.1992_7.peg. MetaNetX MNXR100368.
- H2O [extracellular space] <-> H2O [cytosol]. H2O Transport via Diffusion, no gene assigned. MetaNetX MNXR98641.
- Hydrogen sulfide [extracellular space] <-> Hydrogen sulfide [cytosol]. h2s transport (diffusion), no gene assigned. MetaNetX MNXR31666.
- ATP [cytosol] + H2O [cytosol] + Protoheme [extracellular space] -> ADP [cytosol] + H+ [cytosol] + Protoheme [cytosol] + phosphate [cytosol]. Heme transport via ABC system (EC 3.6.3.41), encoded by (U31_RS12835 or U31_RS15970 or U31_RS06330) and U31_RS12830 and U31_RS12825. MetaNetX MNXR76153.
- ATP [cytosol] + H2O [cytosol] + Hg2+ [cytosol] -> ADP [cytosol] + H+ [cytosol] + Hg2+ [extracellular space] + phosphate [cytosol]. Mercury (Hg+2) ABC transporter, encoded by U31_RS14680. MetaNetX MNXR2956.
- L-histidine [cytosol] <-> L-histidine [extracellular space]. Transport of L-Histidine by Y+ Transporter, encoded by 1158689.3.1870_16.peg.
- H+ [extracellular space] + L-isoleucine [extracellular space] <-> H+ [cytosol] + L-isoleucine [cytosol]. L-isoleucine reversible transport via proton symport, encoded by U31_RS16900 or U31_RS16320 or U31_RS08715. MetaNetX MNXR3095.
- L-isoleucine [extracellular space] + Sodium [extracellular space] -> L-isoleucine [cytosol] + Sodium [cytosol]. Transport of L-Isoleucine  via Sodium Symport, encoded by 1158689.3.931_27.peg. MetaNetX MNXR100823.
- H+ [extracellular space] + Inosine [extracellular space] <-> H+ [cytosol] + Inosine [cytosol]. Inosine Transport in via Proton Symport, Reversible, encoded by U31_RS04265. MetaNetX MNXR100850.
- Lactose [extracellular space] + Phosphoenolpyruvate [cytosol] -> Lactose 6-phosphate [cytosol] + Pyruvate [cytosol]. Lactose transport via PEP:Pyr PTS (EC 2.8.3.1), encoded by U31_RS12900 or U31_RS12905 or U31_RS12900. MetaNetX MNXR3198.
- H+ [extracellular space] + L-leucine [extracellular space] <-> H+ [cytosol] + L-leucine [cytosol]. L-leucine reversible transport via proton symport, encoded by U31_RS16320 or U31_RS16900 or U31_RS08715. MetaNetX MNXR3223.
- L-leucine [extracellular space] + Sodium [extracellular space] -> L-leucine [cytosol] + Sodium [cytosol]. Transport of L-Leucine via Sodium Symport, encoded by 1158689.3.931_27.peg. MetaNetX MNXR101056.
- H+ [extracellular space] + L-lysine [cytosol] -> H+ [cytosol] + L-lysine [extracellular space]. L-lysine transport out via proton antiport (cytoplasm to extracellular), encoded by U31_RS05635.
- H+ [extracellular space] + L-lactate [extracellular space] <-> H+ [cytosol] + L-lactate [cytosol]. L-Lactate Reversible Transport via Proton Symport, encoded by U31_RS13745 or U31_RS15945. MetaNetX MNXR101277.
- L-malate [extracellular space] + Sodium [extracellular space] <-> L-malate [cytosol] + Sodium [cytosol]. na1[c]/malate symporter, encoded by U31_RS15355. MetaNetX MNXR27594.
- H+ [extracellular space] + L-malate [extracellular space] <-> H+ [cytosol] + L-malate [cytosol]. L-malate reversible transport via proton symport, encoded by U31_RS15355. MetaNetX MNXR3409.
- ATP [cytosol] + H2O [cytosol] + Maltohexaose [extracellular space] -> ADP [cytosol] + H+ [cytosol] + Maltohexaose [cytosol] + phosphate [cytosol]. maltohexaose transport via ABC system, encoded by U31_RS16465 or U31_RS16470 or U31_RS16455 or U31_RS16460. MetaNetX MNXR55687.
- ATP [cytosol] + H2O [cytosol] + maltotriose [extracellular space] -> ADP [cytosol] + H+ [cytosol] + maltotriose [cytosol] + phosphate [cytosol]. Maltotriose transport via ABC system (EC 3.6.3), encoded by U31_RS16470 and U31_RS16465 and U31_RS16455 and U31_RS16460. MetaNetX MNXR55689.
- ATP [cytosol] + H2O [cytosol] + Maltose [extracellular space] -> ADP [cytosol] + H+ [cytosol] + Maltose [cytosol] + phosphate [cytosol]. maltose transport via ABC system (EC 3.6.3.19), encoded by U31_RS16455 or U31_RS16455 or (U31_RS16470 and U31_RS16460 and U31_RS16465). MetaNetX MNXR3403.
- Maltose [extracellular space] + Phosphoenolpyruvate [cytosol] -> Maltose 6-phosphate [cytosol] + Pyruvate [cytosol]. maltose transport via PEP:Pyr PTS, encoded by U31_RS16595 and U31_RS06555 and U31_RS16595 and unknown gene. MetaNetX MNXR3404.
- D-Mannose 6-phosphate [extracellular space] + 2 phosphate [cytosol] -> D-Mannose 6-phosphate [cytosol] + 2 phosphate [extracellular space]. Mannose-6-phosphate transport via phosphate antiport, encoded by U31_RS16495. MetaNetX MNXR3419.
- ATP [cytosol] + H2O [cytosol] + D-Mannose [extracellular space] -> ADP [cytosol] + H+ [cytosol] + D-Mannose [cytosol] + phosphate [cytosol]. mannose transport via ABC transporter, no gene assigned.
- D-Mannose [extracellular space] + Phosphoenolpyruvate [cytosol] -> D-Mannose 6-phosphate [cytosol] + Pyruvate [cytosol]. D-mannose transport via PEP:Pyr PTS, encoded by U31_RS15095 and U31_RS15095 and U31_RS06555 and U31_RS15095 and unknown gene. MetaNetX MNXR3429.
- ATP [cytosol] + H2O [cytosol] + L-methionyl-L-alanine [extracellular space] -> ADP [cytosol] + H+ [cytosol] + L-methionyl-L-alanine [cytosol] + phosphate [cytosol]. L-methionyl-L-alanine transport via ABC system, encoded by (U31_RS06095 or U31_RS06115) or (U31_RS06085 or U31_RS06125) or (U31_RS06110 or U31_RS06090) or U31_RS14235 or (U31_RS06105 or U31_RS06100 or U31_RS16570). MetaNetX MNXR79907.
- ATP [cytosol] + H2O [cytosol] + D-Methionine [extracellular space] -> ADP [cytosol] + H+ [cytosol] + D-Methionine [cytosol] + phosphate [cytosol]. D-methionine transport via ABC system, encoded by (U31_RS17530 or U31_RS05700) and (U31_RS05705 or U31_RS17535) and unknown gene. MetaNetX MNXR3489.
- ATP [cytosol] + H2O [cytosol] + L-Methionine Sulfoxide [extracellular space] -> ADP [cytosol] + H+ [cytosol] + L-Methionine Sulfoxide [cytosol] + phosphate [cytosol]. L-methionine S-oxide transport via ABC system, encoded by unknown gene and (U31_RS17535 or U31_RS05705) and (U31_RS17530 or U31_RS05700). MetaNetX MNXR3496.
- ATP [cytosol] + H2O [cytosol] + L-methionine-R-sulfoxide [extracellular space] -> ADP [cytosol] + H+ [cytosol] + L-methionine-R-sulfoxide [cytosol] + phosphate [cytosol]. L-methionine R-oxide transport via ABC system, encoded by unknown gene and (U31_RS17535 or U31_RS05705) and (U31_RS17530 or U31_RS05700). MetaNetX MNXR27805.
- ATP [cytosol] + H2O [cytosol] + L-methionine [extracellular space] -> ADP [cytosol] + H+ [cytosol] + L-methionine [cytosol] + phosphate [cytosol]. L-methionine transport via ABC system, encoded by 1158689.3.2231_28.peg or 1158689.3.2233_26.peg or 1158689.3.2685_23.peg or 1158689.3.320_23.peg. MetaNetX MNXR3503.
- H+ [extracellular space] + L-methionine [extracellular space] <-> H+ [cytosol] + L-methionine [cytosol]. L-methionine reversible transport via proton symport, encoded by 1158689.3.1880.peg.
- Menaquinone 8 [cytosol] <-> Menaquinone 8 [extracellular space]. Menaquinone Secretion/ Uptake (Menaquinone 8), no gene assigned.
- D-Mannitol [extracellular space] + Phosphoenolpyruvate [cytosol] -> D-Mannitol 1-phosphate [cytosol] + Pyruvate [cytosol]. mannitol transport via PEP:Pyr PTS, encoded by unknown gene and U31_RS12700 and U31_RS12700 and U31_RS06555 and U31_RS12710. MetaNetX MNXR38088.
- ATP [cytosol] + H2O [cytosol] + Mn2+ [extracellular space] -> ADP [cytosol] + H+ [cytosol] + Mn2+ [cytosol] + phosphate [cytosol]. manganese transport via ABC system (EC 3.6.3.35), encoded by U31_RS04805 and U31_RS04795 and U31_RS04800 and unknown gene. MetaNetX MNXR19986.
- H+ [extracellular space] + Mn2+ [extracellular space] -> H+ [cytosol] + Mn2+ [cytosol]. manganese transport in via proton symport, encoded by U31_RS06660. MetaNetX MNXR69476.
- Menaquinone 7 [cytosol] -> Menaquinone 7 [extracellular space]. Menaquinone 7 secretion, no gene assigned.
- H+ [cytosol] + Nicotinate [cytosol] <-> H+ [extracellular space] + Nicotinate [extracellular space]. Nicotinic acid transport by proton symport reversible, no gene assigned.
- H+ [extracellular space] + Sodium [cytosol] -> H+ [cytosol] + Sodium [extracellular space]. sodium transport out via proton antiport, encoded by (U31_RS14100 or U31_RS06195 or U31_RS04790) or ((U31_RS06195 or U31_RS14100 or U31_RS04790) and U31_RS13415).
- H+ [cytosol] + Nicotinamide [cytosol] <-> H+ [extracellular space] + Nicotinamide [extracellular space]. Nicotinamide transport by proton symport reversible, no gene assigned. MetaNetX MNXR29121.
- Ammonium [extracellular space] <-> Ammonium [cytosol]. Transport of Ammonium ion (EC 3.2.1.18), no gene assigned. MetaNetX MNXR82602.
- ATP [cytosol] + H2O [cytosol] + nickel [extracellular space] -> ADP [cytosol] + H+ [cytosol] + nickel [cytosol] + phosphate [cytosol]. nickel transport via ABC system (EC 3.6.3.24), encoded by U31_RS15370. MetaNetX MNXR19978.
- H+ [extracellular space] + Nitrate [extracellular space] -> H+ [cytosol] + Nitrate [cytosol]. nitrate transport in via proton symport, encoded by U31_RS13845. MetaNetX MNXR3846.
- Nitrite [cytosol] + Nitrate [extracellular space] -> Nitrite [extracellular space] + Nitrate [cytosol]. nitrate transport in via nitrite antiport, encoded by 1158689.3.1942_15.peg.
- O2 [extracellular space] -> O2 [cytosol]. O2 transport in via diffusion, no gene assigned.
- ATP [cytosol] + H2O [cytosol] + Lead [cytosol] -> ADP [cytosol] + H+ [cytosol] + Lead [extracellular space] + phosphate [cytosol]. Lead (Pb+2) ABC transporter, encoded by U31_RS14680. MetaNetX MNXR94339.
- Pimelate [extracellular space] <-> Pimelate [cytosol]. pimelate transport via diffusion, reversible, no gene assigned.
- ATP [cytosol] + H2O [cytosol] + phosphate [extracellular space] -> ADP [cytosol] + H+ [cytosol] + 2 phosphate [cytosol]. phosphate transport via ABC system (EC 3.6.3.27), encoded by U31_RS08625 and U31_RS08620 and U31_RS08615 and U31_RS08610. MetaNetX MNXR4293.
- H+ [extracellular space] + phosphate [extracellular space] -> H+ [cytosol] + phosphate [cytosol]. PIt6b irreversible, encoded by U31_RS04955.
- 3 Sodium [extracellular space] + phosphate [extracellular space] -> 3 Sodium [cytosol] + phosphate [cytosol]. PIt7ir, encoded by U31_RS15920.
- Sodium [extracellular space] + (R)-Pantothenate [extracellular space] -> Sodium [cytosol] + (R)-Pantothenate [cytosol]. Pantothenate sodium symporter, encoded by 1158689.3.1479_1.peg. MetaNetX MNXR103054.
- H+ [cytosol] + Diphosphate [cytosol] -> H+ [extracellular space] + Diphosphate [extracellular space]. Diphosphate export via proton symport, encoded by U31_RS04955. MetaNetX MNXR29077.
- L-proline [extracellular space] <-> L-proline [cytosol]. Transport of Proline via Pat4, encoded by U31_RS04520. MetaNetX MNXR4457.
- H+ [extracellular space] + L-proline [extracellular space] -> H+ [cytosol] + L-proline [cytosol]. L proline transport in via proton symport, encoded by U31_RS04520.
- Sodium [extracellular space] + L-proline [extracellular space] -> Sodium [cytosol] + L-proline [cytosol]. Na+/Proline-L Symporter, encoded by U31_RS11590. MetaNetX MNXR103197.
- ATP [cytosol] + H2O [cytosol] + Putrescine [extracellular space] -> ADP [cytosol] + H+ [cytosol] + phosphate [cytosol] + Putrescine [cytosol]. Putrescine-ABC transport (EC 3.6.3.31), encoded by unknown genes and U31_RS06645 and unknown gene and U31_RS06640 and U31_RS06630 and U31_RS06635. MetaNetX MNXR29076.
- H+ [extracellular space] + Riboflavin [extracellular space] <-> H+ [cytosol] + Riboflavin [cytosol]. riboflavin transport in via proton symport reversible, encoded by U31_RS09075. MetaNetX MNXR4624.
- Phosphoenolpyruvate [cytosol] + Salicin [extracellular space] -> Pyruvate [cytosol] + Salicin 6-phosphate [cytosol]. salicin transport via PEP:Pyr PTS, encoded by unknown gene and U31_RS06555 and unknown genes. MetaNetX MNXR55898.
- Phosphoenolpyruvate [cytosol] + D-glucitol [extracellular space] -> Pyruvate [cytosol] + D-Sorbitol 6-phosphate [cytosol]. D sorbitol transport via PEPPyr PTS, encoded by unknown gene and U31_RS06555 and unknown genes. MetaNetX MNXR4785.
- H+ [extracellular space] + L-serine [extracellular space] <-> H+ [cytosol] + L-serine [cytosol]. L-serine reversible transport via proton symport, encoded by U31_RS14095 or U31_RS10400. MetaNetX MNXR104352.
- ATP [cytosol] + H2O [cytosol] + Siroheme [extracellular space] -> ADP [cytosol] + H+ [cytosol] + phosphate [cytosol] + Siroheme [cytosol]. Siroheme transport via ABC system, no gene assigned.
- H+ [extracellular space] + sulfate [extracellular space] <-> H+ [cytosol] + sulfate [cytosol]. sulfate transport in via proton symport, no gene assigned. MetaNetX MNXR4870.
- ATP [cytosol] + H2O [cytosol] + Spermidine [extracellular space] -> ADP [cytosol] + H+ [cytosol] + phosphate [cytosol] + Spermidine [cytosol]. spermidine transport via ABC system (EC 3.6.3.31), encoded by U31_RS06645 and unknown genes and U31_RS06635 and U31_RS06630 and U31_RS06640 and unknown gene. MetaNetX MNXR29075.
- H+ [extracellular space] + Succinate [extracellular space] <-> H+ [cytosol] + Succinate [cytosol]. succinate transport via proton symport, no gene assigned. MetaNetX MNXR4949.
- Phosphoenolpyruvate [cytosol] + Sucrose [extracellular space] -> Pyruvate [cytosol] + Sucrose 6-phosphate [cytosol]. sucrose transport via PEP:Pyr PTS (EC 2.7.1.69), encoded by U31_RS13800 and U31_RS06555 and unknown gene and U31_RS13800. MetaNetX MNXR4963.
- H+ [extracellular space] + Thymidine [extracellular space] <-> H+ [cytosol] + Thymidine [cytosol]. Thymidine Transport in via Proton Symport Reversible, encoded by U31_RS04265. MetaNetX MNXR5042.
- Sodium [extracellular space] + Thymidine [extracellular space] -> Sodium [cytosol] + Thymidine [cytosol]. Thymidine Transport in via Sodium Symport, encoded by U31_RS16930. MetaNetX MNXR104819.
- ATP [cytosol] + H2O [cytosol] + Thiamin [extracellular space] -> ADP [cytosol] + H+ [cytosol] + phosphate [cytosol] + Thiamin [cytosol]. thiamine transport via ABC system, no gene assigned. MetaNetX MNXR5051.
- Thiamin [extracellular space] <-> Thiamin [cytosol]. Thiamine Transprot (Passive - Red Blood Cell), no gene assigned. MetaNetX MNXR104831.
- H+ [extracellular space] + Trimethylamine N-oxide [extracellular space] <-> H+ [cytosol] + Trimethylamine N-oxide [cytosol]. Trimethylamine N-oxide transport via proton symport, reversible, no gene assigned.
- H+ [extracellular space] + trimethylamine [extracellular space] <-> H+ [cytosol] + trimethylamine [cytosol]. Trimethylamine transport via proton symport, reversible, no gene assigned.
- Phosphoenolpyruvate [cytosol] + Trehalose [extracellular space] -> Pyruvate [cytosol] + alpha,alpha-Trehalose 6-phosphate [cytosol]. trehalose transport via PEP:Pyr PTS (EC 2.7.1.69), encoded by U31_RS06555 and U31_RS17590 and U31_RS17590 and unknown gene. MetaNetX MNXR5126.
- H+ [extracellular space] + uracil [extracellular space] -> H+ [cytosol] + uracil [cytosol]. uracil transport in via proton symport, encoded by U31_RS07370.
- Urea [extracellular space] <-> Urea [cytosol]. Urea Transport via Facilitate Diffusion, encoded by U31_RS13350. MetaNetX MNXR105156.
- H+ [extracellular space] + Uridine [extracellular space] <-> H+ [cytosol] + Uridine [cytosol]. Uridine Transport in via Proton Symport Reversible, encoded by U31_RS04265. MetaNetX MNXR5310.
- Sodium [extracellular space] + Uridine [extracellular space] -> Sodium [cytosol] + Uridine [cytosol]. Uridine Transport in via Sodium Symport, encoded by U31_RS16930. MetaNetX MNXR105167.
- H+ [extracellular space] + L-valine [extracellular space] <-> H+ [cytosol] + L-valine [cytosol]. L-valine reversible transport via proton symport, encoded by U31_RS08715 or U31_RS16320 or U31_RS16900. MetaNetX MNXR5323.
- Sodium [extracellular space] + L-valine [extracellular space] -> Sodium [cytosol] + L-valine [cytosol]. L-Valine Transport in via Sodium Symport, encoded by 1158689.3.931_27.peg. MetaNetX MNXR105189.
- H+ [extracellular space] + Xanthine [extracellular space] -> H+ [cytosol] + Xanthine [cytosol]. xanthine transport in via proton symport, encoded by 1158689.3.2638.peg.
- ATP [cytosol] + H2O [cytosol] + Zinc [extracellular space] -> ADP [cytosol] + H+ [cytosol] + phosphate [cytosol] + Zinc [cytosol]. zinc transport via ABC system (EC 3.6.3.5), encoded by unknown gene and U31_RS09720 and U31_RS09725. MetaNetX MNXR5385.
- L-glutamate [extracellular space] + Sodium [extracellular space] -> L-glutamate [cytosol] + Sodium [cytosol]. Major Facilitator (Mfs) Tcdb:2.A.18.6.3, encoded by U31_RS13635.
- formaldehyde [extracellular space] <-> formaldehyde [cytosol]. Free Diffusion, no gene assigned. MetaNetX MNXR99238.
- Chloride [extracellular space] <-> Chloride [cytosol]. Major Facilitator(MFS) TCDB:2.A.1.14.6, no gene assigned. MetaNetX MNXR1218.
- 7-Aminoclonazepam [extracellular space] <-> 7-Aminoclonazepam [cytosol]. 7-Aminoclonazepam transport, reversible, hypothetical reaction, no gene assigned.
- 7-Amino Nitrozepam [extracellular space] <-> 7-Amino Nitrozepam [cytosol]. 7-Amino Nitrozepam transport, reversible, hypothetical reaction, no gene assigned.
- Chloramphenicol [extracellular space] <-> Chloramphenicol [cytosol]. Chloramphenicol transport, reversible, hypothetical reaction, no gene assigned.
- Clonazepam [extracellular space] <-> Clonazepam [cytosol]. Clonazepam transport, reversible, hypothetical reaction, no gene assigned.
- Nitrosochloramphenicol [extracellular space] <-> Nitrosochloramphenicol [cytosol]. Nitrosochloramphenicol transport, reversible, hypothetical reaction, no gene assigned.
- Nitrazepam, Benzalin, Neozepam [extracellular space] <-> Nitrazepam, Benzalin, Neozepam [cytosol]. Nitrazepam transport, reversible, hypothetical reaction, no gene assigned.
- Adenosylcobalamin [extracellular space] + ATP [cytosol] + H2O [cytosol] -> Adenosylcobalamin [cytosol] + ADP [cytosol] + H+ [cytosol] + phosphate [cytosol]. Adenosylcobalamin transport via ABC system, encoded by 1158689.3.121_55.peg or 1158689.3.1730_55.peg. MetaNetX MNXR79875.
- Adenosylcobalamin [cytosol] -> Adenosylcobalamin [extracellular space]. Release of B12 by SIMPle Diffusion, no gene assigned.
- ATP [cytosol] + Cob(I)alamin [extracellular space] + H2O [cytosol] -> ADP [cytosol] + Cob(I)alamin [cytosol] + H+ [cytosol] + phosphate [cytosol]. Cob(1)alamin transport via ABC system (EC 3.6.3.33), no gene assigned. MetaNetX MNXR81871.
- Cob(I)alamin [cytosol] -> Cob(I)alamin [extracellular space]. Cobalamin secretion, no gene assigned.
- ATP [cytosol] + Cu2+ [extracellular space] + H2O [cytosol] -> ADP [cytosol] + Cu2+ [cytosol] + H+ [cytosol] + phosphate [cytosol]. Copper transport via ABC system (EC 3.6.3.4), encoded by U31_RS14680. MetaNetX MNXR19990.
- ATP [cytosol] + Cu2+ [cytosol] + H2O [cytosol] -> ADP [cytosol] + Cu2+ [extracellular space] + H+ [cytosol] + phosphate [cytosol]. Copper export via ATPase (EC 3.6.3, 3.6.3.4), encoded by U31_RS14680. MetaNetX MNXR19990.
- ATP [cytosol] + H2O [cytosol] + potassium [extracellular space] -> ADP [cytosol] + H+ [extracellular space] + potassium [cytosol] + phosphate [cytosol]. H+/K+ Gastric/Non-Gastric P-ATPase And ABC ATPase (EC 3.6.3.10, 3.6.3.12), encoded by (U31_RS15785 or U31_RS12330) or (U31_RS15780 or U31_RS12335) or (U31_RS15790 or U31_RS12325). MetaNetX MNXR100657.
- potassium [extracellular space] <-> potassium [cytosol]. potassium transport via uniport reversible (facilitated diffusion), no gene assigned. MetaNetX MNXR3189.
- H+ [extracellular space] + potassium [cytosol] -> H+ [cytosol] + potassium [extracellular space]. potassium proton antiporter irreversible, encoded by U31_RS06575.
- potassium [cytosol] + Ammonium [extracellular space] -> potassium [extracellular space] + Ammonium [cytosol]. ammonium transport out via K+ antiport, encoded by U31_RS12150. MetaNetX MNXR83450.
- ATP [cytosol] + H2O [cytosol] + magnesium [extracellular space] -> ADP [cytosol] + H+ [cytosol] + magnesium [cytosol] + phosphate [cytosol]. magnesium transport via ABC system (EC 3.6.3.2), no gene assigned. MetaNetX MNXR3513.
- magnesium [cytosol] <-> magnesium [extracellular space]. magnesium transport in/out via permease (no H+), encoded by U31_RS13795 or U31_RS13645. MetaNetX MNXR3516.
- ATP [cytosol] + H2O [cytosol] + D-ribose [cytosol] -> ADP [cytosol] + H+ [cytosol] + phosphate [cytosol] + D-ribose [extracellular space]. D-ribose transport out via ABC system, encoded by unknown gene and U31_RS16730 and unknown genes. MetaNetX MNXR69860.
- ATP [cytosol] + H2O [cytosol] + D-ribose [extracellular space] -> ADP [cytosol] + H+ [cytosol] + phosphate [cytosol] + D-ribose [cytosol]. D-ribose transport via ABC system (EC 3.6.3.17), encoded by (U31_RS16730 and unknown genes or U31_RS16735. MetaNetX MNXR69860.